Phenylalanine, tyrosine and tryptophan biosynthesis in Bacteroides fragilis CL03T12C07
Subsystem of 997879.7 (emmamglass/PATHGENN), a genome-scale metabolic model of Bacteroides fragilis CL03T12C07. It holds 18 reactions and 23 genes.
The model file names no subsystems; reactions are grouped by the subsystem or pathway that their identifiers have in BiGG, VMH, KEGG or MetaCyc, so a group may be only a fragment of its pathway.
Gene identifiers with a prefix, such as ptp:RCA23_c30470, appear to be sequence matches in KEGG and can belong to other species.

1. Shikimate 5-Dehydrogenase (rxn27110_c), EC 1.1.1.25, 1.1.1.282
   Shikimate + NADP <-> 3-Dehydroshikimate + NADPH + H+  (cytosol)
   Genes: ptp:RCA23_c30470 or bfs:BF9343_0800

2. 3-DEHYDROQUINATE-DEHYDRATASE-RXN (rxn30580_c), EC 4.2.1.10
   5-Dehydroquinate <-> H2O + 3-Dehydroshikimate  (cytosol)
   Genes: bfr:BF4483

3. L-Arogenate hydro-lyase (decarboxylating) (rxn19253_c), EC 4.2.1.51, 4.2.1.91
   Pretyrosine + H+ -> H2O + CO2 + L-Phenylalanine  (cytosol)
   Genes: bfr:BF3942 or rdp:RD2015_2469

4. ATP:shikimate 3-phosphotransferase (rxn38710_c), EC 2.7.1.71
   ATP + Shikimate <-> 3-phosphoshikimate + ADP + H+  (cytosol)
   Genes: bfr:BF0235

5. 3-Phosphoshikimate 1-Carboxyvinyltransferase (rxn33166_c), EC 2.5.1.19
   Phosphoenolpyruvate + 3-phosphoshikimate -> Phosphate + 5-O--1-Carboxyvinyl-3-phosphoshikimate  (cytosol)
   Genes: bfb:VU15_03030 or elt:FGE20_03965

6. Chorismate Synthase (rxn32460_c), EC 4.2.3.5
   5-O--1-Carboxyvinyl-3-phosphoshikimate -> Chorismate + Phosphate  (cytosol)
   Genes: bfs:BF9343_3486

7. ANS (rxn38043_c), EC 4.1.3.27
   L-Glutamine + Chorismate -> Pyruvate + L-Glutamate + H+ + Anthranilate  (cytosol)
   Genes: bfr:BF2651 or bfb:VU15_11920

8. ANPRT (rxn38274_c), EC 2.4.2.18
   Anthranilate + PRPP -> N-5-phosphoribosyl-anthranilate + PPi + H+  (cytosol)
   Genes: daa:AKL17_1428 or bfr:BF2653

9. Pra Isomerase (rxn28082_c), EC 5.3.1.24
   N-5-phosphoribosyl-anthranilate <-> 1-(2-carboxyphenylamino)-1-deoxyribulose 5-phosphate  (cytosol)
   Genes: bfr:BF2655

10. 1-(2-Carboxyphenylamino)-1-deoxy-D-ribulose-5-phosphate (rxn33706_c), EC 4.1.1.48
   1-(2-carboxyphenylamino)-1-deoxyribulose 5-phosphate + H+ -> H2O + CO2 + Indoleglycerol phosphate  (cytosol)
   Genes: chrs:EAG08_02975 or bfs:BF9343_2593

11. (1S,2R)-1-C-(Indol-3-Yl)Glycerol 3-Phosphate D-Glyceraldehyde-3-Phosphate-Lyase (rxn33281_c), EC 4.1.2.8, 4.2.1.20
   Indoleglycerol phosphate <-> indol + Glyceraldehyde3-phosphate  (cytosol)
   Genes: bfr:BF2650 or bfr:BF2656 or bfr:BF1242

12. L-Serine hydro-lyase (adding indoleglycerol-phosphate) (rxn30979_c), EC 4.2.1.122, 4.2.1.20
   L-Serine + indol -> L-Tryptophan + H2O  (cytosol)
   Genes: bfr:BF2650 or bfr:BF2656 or bfr:BF1242

13. Chorismate Pyruvate-Lyase (Amino-Accepting; Anthranilate-Forming) (rxn32242_c), EC 4.1.3.27
   NH3 + Chorismate -> H2O + Pyruvate + H+ + Anthranilate  (cytosol)
   Genes: bfr:BF2651 or bfb:VU15_11920

14. Chorismate Mutase (rxn33299_c), EC 5.4.99.5
   Chorismate -> Prephenate  (cytosol)
   Genes: bfr:BF3944

15. Prephenate Dehydratase (rxn33346_c), EC 4.2.1.51, 4.2.1.91
   Prephenate + H+ -> H2O + CO2 + Phenylpyruvate  (cytosol)
   Genes: bfr:BF3942 or rdp:RD2015_2469

16. Prephenate Dehydrogenase (rxn33078_c), EC 1.3.1.12
   NAD + Prephenate -> NADH + CO2 + p-hydroxyphenylpyruvate  (cytosol)
   Genes: pfus:ADJ77_03710

17. Dahpsyn-Rxn.N (rxn38069_c), EC 2.5.1.54, 4.1.2.15
   H2O + Phosphoenolpyruvate + D-Erythrose4-phosphate -> DAHP + Phosphate  (cytosol)
   Genes: ebm:SG0102_08910

18. 3-Dehydroquinate-Synthase-Rxn.D (rxn32559_c), EC 4.2.3.4
   DAHP -> 5-Dehydroquinate + Phosphate  (cytosol)
   Genes: bfr:BF0743